Model Exported from COBRA Toolbox (hongzhonglu/yeast_GEM_multi_omics_analysis): One carbon pool by folate
Organism: Saccharomyces cerevisiae S288C
4 reactions and 3 genes.

1. 5,10-methylenetetrahydrofolate reductase (NADPH)
   5,10-methylenetetrahydrofolate + H+ + NADPH -> 5-methyltetrahydrofolate + NADP(+)  (cytoplasm)
   Genes: MET13 [YGL125W] or MET12 [YPL023C]
   Note: model.S(601,63) curated (PR #222)

2. methylenetetrahydrofolate dehydrogenase (NADP)
   5,10-methylenetetrahydrofolate + NADP(+) <-> 5,10-methenyl-THF + NADPH  (cytoplasm)
   Genes: ADE3 [YGR204W]

3. methenyltetrahydrofolate cyclohydrolase
   5,10-methenyl-THF + H2O <-> 10-formyl-THF + H+  (cytoplasm)
   Genes: ADE3 [YGR204W]

4. formate-tetrahydrofolate ligase
   ATP + formate + THF <-> 10-formyl-THF + ADP + phosphate  (cytoplasm)
   Genes: ADE3 [YGR204W]